# Microbial metabolism in diverse environments - Euzebya pacifica (part 1 of 2)
KEGG pathway euz01120
Organism: Euzebya pacifica (Prokaryotes > Bacteria > Actinomycetota > Euzebya)
The steps and any description are KEGG's general ones. This genome's genes are matched to them by orthology.
Class: Pathway map

[Pentose phosphate pathway (Pentose phosphate cycle) (module M00004, complete in this genome)]
Step 1: beta-D-Glucose 6-phosphate <=> D-Glucono-1,5-lactone 6-phosphate. beta-D-Glucose 6-phosphate + NADP+ <=> D-Glucono-1,5-lactone 6-phosphate + NADPH + H+ (R02736, EC 1.1.1.363, 1.1.1.49). Catalysed by glucose-6-phosphate 1-dehydrogenase: DVS28_a4789. Alternatively: beta-D-Glucose 6-phosphate + NAD+ <=> D-Glucono-1,5-lactone 6-phosphate + NADH + H+ (R10907, EC 1.1.1.363). Catalysed by glucose-6-phosphate 1-dehydrogenase: DVS28_a4789.
Step 2: D-Glucono-1,5-lactone 6-phosphate <=> 6-Phospho-D-gluconate. D-Glucono-1,5-lactone 6-phosphate + H2O <=> 6-Phospho-D-gluconate (R02035, EC 3.1.1.31). Catalysed by 6-phosphogluconolactonase: DVS28_a4790.
Step 3: 6-Phospho-D-gluconate <=> D-Ribulose 5-phosphate. 6-Phospho-D-gluconate + NADP+ <=> D-Ribulose 5-phosphate + CO2 + NADPH + H+ (R01528, EC 1.1.1.44). Catalysed by 6-phosphogluconate dehydrogenase: DVS28_a4788. Alternatively: 6-Phospho-D-gluconate + NAD+ <=> D-Ribulose 5-phosphate + CO2 + NADH + H+ (R10221, EC 1.1.1.343). Catalysed by 6-phosphogluconate dehydrogenase: DVS28_a4788.
Step 4: D-Ribulose 5-phosphate <=> D-Xylulose 5-phosphate (R01529, EC 5.1.3.1). Catalysed by ribulose-phosphate 3-epimerase: DVS28_a1651.
Step 5: From the product of step 3: D-Ribulose 5-phosphate <=> D-Ribose 5-phosphate. D-Ribose 5-phosphate <=> D-Ribulose 5-phosphate (R01056, EC 5.3.1.6). Catalysed by ribose 5-phosphate isomerase B: DVS28_a3770.
Step 6: D-Ribose 5-phosphate + D-Xylulose 5-phosphate <=> Sedoheptulose 7-phosphate + D-Glyceraldehyde 3-phosphate. Sedoheptulose 7-phosphate + D-Glyceraldehyde 3-phosphate <=> D-Ribose 5-phosphate + D-Xylulose 5-phosphate (R01641, EC 2.2.1.1). Catalysed by transketolase: DVS28_a2977.
Step 7: Sedoheptulose 7-phosphate + D-Glyceraldehyde 3-phosphate <=> D-Erythrose 4-phosphate + D-Fructose 6-phosphate (R08575, EC 2.2.1.2). Catalysed by transaldolase: DVS28_a2978.
Step 8: D-Erythrose 4-phosphate + D-Xylulose 5-phosphate <=> D-Fructose 6-phosphate + D-Glyceraldehyde 3-phosphate. D-Fructose 6-phosphate + D-Glyceraldehyde 3-phosphate <=> D-Erythrose 4-phosphate + D-Xylulose 5-phosphate (R01067, EC 2.2.1.1). Catalysed by transketolase: DVS28_a2977.
Step 9: D-Fructose 6-phosphate <=> alpha-D-Glucose 6-phosphate. alpha-D-Glucose 6-phosphate <=> D-Fructose 6-phosphate (R13199, EC 5.3.1.9). Catalysed by glucose-6-phosphate isomerase: DVS28_a3182; glucose/mannose-6-phosphate isomerase: DVS28_a0991.
Step 10: alpha-D-Glucose 6-phosphate <=> beta-D-Glucose 6-phosphate (R02739, EC 5.3.1.9). Catalysed by glucose-6-phosphate isomerase: DVS28_a3182; glucose/mannose-6-phosphate isomerase: DVS28_a0991.

[Trans-cinnamate degradation, trans-cinnamate => acetyl-CoA (module M00545, complete in this genome)]
Step 1: trans-Cinnamate <=> cis-3-(3-Carboxyethenyl)-3,5-cyclohexadiene-1,2-diol. trans-Cinnamate + Oxygen + NADH + H+ <=> cis-3-(3-Carboxyethenyl)-3,5-cyclohexadiene-1,2-diol + NAD+ (R06783, EC 1.14.12.19). Catalysed by 3-phenylpropionate/trans-cinnamate dioxygenase ferredoxin reductase component: DVS28_a0127, DVS28_a4259.
Step 2: cis-3-(3-Carboxyethenyl)-3,5-cyclohexadiene-1,2-diol <=> trans-2,3-Dihydroxycinnamate. Reaction R06785. No gene is listed for this step.
Step 3: From the substrate of step 1: trans-Cinnamate => trans-3-Hydroxycinnamate. Reaction R06781. No gene is listed for this step.
Step 4: trans-3-Hydroxycinnamate <=> trans-2,3-Dihydroxycinnamate. trans-3-Hydroxycinnamate + Oxygen + NADH + H+ <=> trans-2,3-Dihydroxycinnamate + H2O + NAD+ (R06787, EC 1.14.13.127). Catalysed by 3-(3-hydroxy-phenyl)propionate hydroxylase: DVS28_a0631.
Step 5: trans-2,3-Dihydroxycinnamate <=> 2-Hydroxy-6-ketononatrienedioate. trans-2,3-Dihydroxycinnamate + Oxygen <=> 2-Hydroxy-6-ketononatrienedioate (R06788, EC 1.13.11.16). Catalysed by 2,3-dihydroxyphenylpropionate 1,2-dioxygenase: DVS28_a1993.
Step 6: 2-Hydroxy-6-ketononatrienedioate <=> 2-Hydroxy-2,4-pentadienoate. 2-Hydroxy-6-ketononatrienedioate + H2O <=> 2-Hydroxy-2,4-pentadienoate + Fumarate (R06789, EC 3.7.1.14). Catalysed by 2-hydroxy-6-oxonona-2,4-dienedioate hydrolase: DVS28_a1956.
Step 7: 2-Hydroxy-2,4-pentadienoate <=> 4-Hydroxy-2-oxopentanoate. 2-Hydroxy-2,4-pentadienoate + H2O <=> 4-Hydroxy-2-oxopentanoate (R02601, EC 4.2.1.80). Catalysed by 2-keto-4-pentenoate hydratase: DVS28_a2007.
Step 8: 4-Hydroxy-2-oxopentanoate <=> Acetaldehyde. Acetaldehyde + Pyruvate <=> 4-Hydroxy-2-oxopentanoate (R00750, EC 4.1.3.39). Catalysed by 4-hydroxy 2-oxovalerate aldolase: DVS28_a2009.
Step 9: Acetaldehyde <=> Acetyl-CoA. Acetaldehyde + CoA + NAD+ <=> Acetyl-CoA + NADH + H+ (R00228, EC 1.2.1.10). Catalysed by acetaldehyde dehydrogenase / alcohol dehydrogenase: DVS28_a4507; acetaldehyde dehydrogenase: DVS28_a2008.

[Assimilatory sulfate reduction, sulfate => H2S (module M00176, complete in this genome)]
Step 1: Sulfate <=> Adenylyl sulfate. ATP + Sulfate <=> Diphosphate + Adenylyl sulfate (R00529, EC 2.7.7.4). Catalysed by bifunctional enzyme CysN/CysC: DVS28_a3525; sulfate adenylyltransferase subunit 2: DVS28_a3522; sulfate adenylyltransferase: DVS28_a0781.
Step 2: Adenylyl sulfate <=> 3'-Phosphoadenylyl sulfate. ATP + Adenylyl sulfate <=> ADP + 3'-Phosphoadenylyl sulfate (R00509, EC 2.7.1.25). Catalysed by bifunctional enzyme CysN/CysC: DVS28_a3525.
Step 3: 3'-Phosphoadenylyl sulfate <=> Sulfite. Thioredoxin + 3'-Phosphoadenylyl sulfate <=> Thioredoxin disulfide + Sulfite + Adenosine 3',5'-bisphosphate (R02021, EC 1.8.4.8). Catalysed by phosphoadenosine phosphosulfate reductase: DVS28_a4794.
Step 4: Sulfite <=> Hydrogen sulfide. Hydrogen sulfide + 6 Oxidized ferredoxin + 3 H2O <=> Sulfite + 6 Reduced ferredoxin + 6 H+ (R00859, EC 1.8.7.1). Catalysed by sulfite reductase (ferredoxin): DVS28_a3946.

[Phosphate acetyltransferase-acetate kinase pathway, acetyl-CoA => acetate (module M00579, complete in this genome)]
Step 1: Acetyl-CoA <=> Acetyl phosphate. Acetyl-CoA + Orthophosphate <=> CoA + Acetyl phosphate (R00230, EC 2.3.1.8). Catalysed by phosphate acetyltransferase: DVS28_a0314.
Step 2: Acetyl phosphate <=> Acetate. ATP + Acetate <=> ADP + Acetyl phosphate (R00315, EC 2.7.2.1). Catalysed by acetate kinase: DVS28_a0315.

[CAM (Crassulacean acid metabolism), dark (module M00168, complete in this genome)]
Step 1: Phosphoenolpyruvate + CO2 <=> Oxaloacetate. Orthophosphate + Oxaloacetate <=> H2O + Phosphoenolpyruvate + CO2 (R00345, EC 4.1.1.31). Catalysed by phosphoenolpyruvate carboxylase: DVS28_a4590.
Step 2: Oxaloacetate <=> (S)-Malate. (S)-Malate + NAD+ <=> Oxaloacetate + NADH + H+ (R00342, EC 1.1.1.37). Catalysed by malate dehydrogenase: DVS28_a0830.

[Reductive citrate cycle (Arnon-Buchanan cycle) (module M00173, partly present)]
Step 1: Acetyl-CoA <=> Pyruvate. 2 Reduced ferredoxin + Acetyl-CoA + CO2 + 2 H+ <=> 2 Oxidized ferredoxin + Pyruvate + CoA (R01196, EC 1.2.7.1, 1.2.7.11). Catalysed by 2-oxoglutarate/2-oxoacid ferredoxin oxidoreductase subunit alpha: DVS28_a2285; 2-oxoglutarate/2-oxoacid ferredoxin oxidoreductase subunit beta: DVS28_a2286; pyruvate-ferredoxin/flavodoxin oxidoreductase: DVS28_a1306. Alternatively: Pyruvate + CoA + Oxidized flavodoxin <=> Acetyl-CoA + CO2 + Reduced flavodoxin (R10866, EC 1.2.8.1). Catalysed by pyruvate-ferredoxin/flavodoxin oxidoreductase: DVS28_a1306.
Step 2: Pyruvate <=> Phosphoenolpyruvate. ATP + Pyruvate + Orthophosphate <=> AMP + Phosphoenolpyruvate + Diphosphate (R00206, EC 2.7.9.1). Catalysed by pyruvate, orthophosphate dikinase: DVS28_a1304.
Step 3: Phosphoenolpyruvate <=> Oxaloacetate. Reaction R00345 (DVS28_a4590), as in step 1 of module M00168.
Step 4: Oxaloacetate <=> (S)-Malate. Reaction R00342 (DVS28_a0830), as in step 2 of module M00168.
Step 5: (S)-Malate <=> Fumarate. (S)-Malate <=> Fumarate + H2O (R01082, EC 4.2.1.2). Catalysed by fumarate hydratase, class II: DVS28_a3932.
Step 6: Fumarate <=> Succinate. Quinone + Succinate <=> Hydroquinone + Fumarate (R02164, EC 1.3.5.1). Catalysed by succinate dehydrogenase flavoprotein subunit: DVS28_a0856; succinate dehydrogenase iron-sulfur subunit: DVS28_a0857.
Step 7: Succinate <=> Succinyl-CoA. ATP + Succinate + CoA <=> ADP + Orthophosphate + Succinyl-CoA (R00405, EC 6.2.1.5). Catalysed by succinyl-CoA synthetase alpha subunit: DVS28_a0816; succinyl-CoA synthetase beta subunit: DVS28_a0815.
Step 8: Succinyl-CoA <=> 2-Oxoglutarate. 2 Reduced ferredoxin + Succinyl-CoA + CO2 + 2 H+ <=> 2 Oxidized ferredoxin + 2-Oxoglutarate + CoA (R01197, EC 1.2.7.11, 1.2.7.3). Catalysed by 2-oxoglutarate/2-oxoacid ferredoxin oxidoreductase subunit alpha: DVS28_a2285; 2-oxoglutarate/2-oxoacid ferredoxin oxidoreductase subunit beta: DVS28_a2286.
Step 9: 2-Oxoglutarate <=> Isocitrate. Isocitrate + NADP+ <=> 2-Oxoglutarate + CO2 + NADPH + H+ (R00267, EC 1.1.1.42). Catalysed by isocitrate dehydrogenase: DVS28_a3070.
Step 10: Isocitrate <=> cis-Aconitate. Isocitrate <=> cis-Aconitate + H2O (R01900, EC 4.2.1.3). Catalysed by aconitate hydratase: DVS28_a3224.
Step 11: cis-Aconitate <=> Citrate. Citrate <=> cis-Aconitate + H2O (R01325, EC 4.2.1.3). Catalysed by aconitate hydratase: DVS28_a3224.
Step 12: Citrate <=> (3S)-Citryl-CoA. Reaction R01322. No gene is listed for this step.
Step 13: (3S)-Citryl-CoA <=> Oxaloacetate + Acetyl-CoA. Reaction R00354. No gene is listed for this step.

[Reductive pentose phosphate cycle (Calvin cycle) (module M00165, partly present)]
Step 1: CO2 + D-Ribulose 1,5-bisphosphate <=> 3-Phospho-D-glycerate. Reaction R00024. No gene is listed for this step.
Step 2: 3-Phospho-D-glycerate <=> 3-Phospho-D-glyceroyl phosphate. ATP + 3-Phospho-D-glycerate <=> ADP + 3-Phospho-D-glyceroyl phosphate (R01512, EC 2.7.2.3). Catalysed by phosphoglycerate kinase: DVS28_a2521.
Step 3: 3-Phospho-D-glyceroyl phosphate <=> D-Glyceraldehyde 3-phosphate. D-Glyceraldehyde 3-phosphate + Orthophosphate + NAD+ <=> 3-Phospho-D-glyceroyl phosphate + NADH + H+ (R01061, EC 1.2.1.12). Catalysed by glyceraldehyde 3-phosphate dehydrogenase (phosphorylating): DVS28_a2520.
Step 4: D-Glyceraldehyde 3-phosphate <=> Glycerone phosphate (R01015, EC 5.3.1.1). Catalysed by triosephosphate isomerase (TIM): DVS28_a2522.
Step 5: D-Glyceraldehyde 3-phosphate + Glycerone phosphate <=> D-Fructose 1,6-bisphosphate. D-Fructose 1,6-bisphosphate <=> Glycerone phosphate + D-Glyceraldehyde 3-phosphate (R01068, EC 4.1.2.13). Catalysed by fructose-bisphosphate aldolase, class II: DVS28_a4291; fructose-bisphosphate aldolase, class I: DVS28_a4733.
Step 6: D-Fructose 1,6-bisphosphate <=> D-Fructose 6-phosphate. D-Fructose 1,6-bisphosphate + H2O <=> D-Fructose 6-phosphate + Orthophosphate (R00762, EC 3.1.3.11). Catalysed by fructose-1,6-bisphosphatase II: DVS28_a3873.
Step 7: D-Fructose 6-phosphate + D-Glyceraldehyde 3-phosphate <=> D-Erythrose 4-phosphate + D-Xylulose 5-phosphate. Reaction R01067 (DVS28_a2977), as in step 8 of module M00004.
Step 8: D-Erythrose 4-phosphate + Glycerone phosphate <=> Sedoheptulose 1,7-bisphosphate. Sedoheptulose 1,7-bisphosphate <=> Glycerone phosphate + D-Erythrose 4-phosphate (R01829, EC 4.1.2.13). Catalysed by fructose-bisphosphate aldolase, class II: DVS28_a4291; fructose-bisphosphate aldolase, class I: DVS28_a4733.
Step 9: From the product of step 7: D-Erythrose 4-phosphate + D-Fructose 6-phosphate <=> Sedoheptulose 7-phosphate + D-Glyceraldehyde 3-phosphate. Reaction R08575 (DVS28_a2978), as in step 7 of module M00004.
Step 10: From the product of step 8: Sedoheptulose 1,7-bisphosphate <=> Sedoheptulose 7-phosphate. Reaction R01845. No gene is listed for this step.
Step 11: Sedoheptulose 7-phosphate + D-Glyceraldehyde 3-phosphate <=> D-Ribose 5-phosphate + D-Xylulose 5-phosphate. Reaction R01641 (DVS28_a2977), as in step 6 of module M00004.
Step 12: D-Ribose 5-phosphate <=> D-Ribulose 5-phosphate. Reaction R01056 (DVS28_a3770), as in step 5 of module M00004.
Step 13: From the product of step 11: D-Xylulose 5-phosphate <=> D-Ribulose 5-phosphate. Reaction R01529 (DVS28_a1651), as in step 4 of module M00004.
Step 14: D-Ribulose 5-phosphate <=> D-Ribulose 1,5-bisphosphate. Reaction R01523. No gene is listed for this step.

[Ethylmalonyl pathway (module M00373, partly present)]
Step 1: Acetyl-CoA <=> Acetoacetyl-CoA. 2 Acetyl-CoA <=> CoA + Acetoacetyl-CoA (R00238, EC 2.3.1.16, 2.3.1.9). Catalysed by acetyl-CoA C-acetyltransferase: DVS28_a0636, DVS28_a1375, DVS28_a1535, DVS28_a1656, DVS28_a2017, DVS28_a2045, DVS28_a3729, DVS28_a4203, DVS28_a4683; acetyl-CoA acyltransferase: DVS28_a4203, DVS28_a4265, DVS28_a5091.
Step 2: Acetoacetyl-CoA <=> (R)-3-Hydroxybutanoyl-CoA. Reaction R01977. No gene is listed for this step.
Step 3: (R)-3-Hydroxybutanoyl-CoA <=> Crotonoyl-CoA. Reaction R03027. No gene is listed for this step.
Step 4: Crotonoyl-CoA <=> (2S)-Ethylmalonyl-CoA. Reaction R09291. No gene is listed for this step.
Step 5: (2S)-Ethylmalonyl-CoA <=> (2R)-Ethylmalonyl-CoA (R09979, EC 5.1.99.1). Catalysed by methylmalonyl-CoA/ethylmalonyl-CoA epimerase: DVS28_a3736, DVS28_a4273.
Step 6: (2R)-Ethylmalonyl-CoA <=> (2S)-Methylsuccinyl-CoA (R09292, EC 5.4.99.63). Catalysed by ethylmalonyl-CoA mutase: DVS28_a3923.
Step 7: (2S)-Methylsuccinyl-CoA <=> 2-Methylfumaryl-CoA. (2S)-Methylsuccinyl-CoA + Electron-transferring flavoprotein <=> 2-Methylfumaryl-CoA + Reduced electron-transferring flavoprotein (R09293, EC 1.3.8.12). Catalysed by (2S)-methylsuccinyl-CoA dehydrogenase: DVS28_a4047.
Step 8: 2-Methylfumaryl-CoA <=> L-erythro-3-Methylmalyl-CoA. Reaction R05076. No gene is listed for this step.
Step 9: L-erythro-3-Methylmalyl-CoA <=> Propanoyl-CoA + Glyoxylate. Propanoyl-CoA + Glyoxylate <=> L-erythro-3-Methylmalyl-CoA (R00934, EC 4.1.3.24). Catalysed by malyl-CoA/(S)-citramalyl-CoA lyase: DVS28_a0494.
Step 10: Glyoxylate <=> L-Malyl-CoA. L-Malyl-CoA <=> Acetyl-CoA + Glyoxylate (R00473, EC 4.1.3.24). Catalysed by malyl-CoA/(S)-citramalyl-CoA lyase: DVS28_a0494.
Step 11: L-Malyl-CoA <=> (S)-Malate. Reaction R10612. No gene is listed for this step.
Step 12: From the product of step 9: Propanoyl-CoA <=> (S)-Methylmalonyl-CoA. ATP + Propanoyl-CoA + HCO3- <=> ADP + Orthophosphate + (S)-Methylmalonyl-CoA (R01859, EC 6.4.1.3). Catalysed by propionyl-CoA carboxylase beta subunit: DVS28_a0922, DVS28_a2639; acetyl-CoA/propionyl-CoA/long-chain acyl-CoA carboxylase, biotin carboxylase, biotin carboxyl carrier protein: DVS28_a0908, DVS28_a4267.
Step 13: (S)-Methylmalonyl-CoA <=> (R)-Methylmalonyl-CoA. (R)-Methylmalonyl-CoA <=> (S)-Methylmalonyl-CoA (R02765, EC 5.1.99.1). Catalysed by methylmalonyl-CoA/ethylmalonyl-CoA epimerase: DVS28_a3736, DVS28_a4273.
Step 14: (R)-Methylmalonyl-CoA <=> Succinyl-CoA (R00833, EC 5.4.99.2). Catalysed by methylmalonyl-CoA mutase: DVS28_a0866.

[Formaldehyde assimilation, serine pathway (module M00346, partly present)]
Step 1: Glycine <=> L-Serine. 5,10-Methylenetetrahydrofolate + Glycine + H2O <=> Tetrahydrofolate + L-Serine (R00945, EC 2.1.2.1). Catalysed by glycine hydroxymethyltransferase: DVS28_a0624, DVS28_a3767.
Step 2: L-Serine <=> Hydroxypyruvate. L-Serine + Glyoxylate <=> Hydroxypyruvate + Glycine (R00588, EC 2.6.1.45). Catalysed by alanine-glyoxylate transaminase / serine-glyoxylate transaminase / serine-pyruvate transaminase: DVS28_a3969.
Step 3: Hydroxypyruvate <=> D-Glycerate. Reaction R01388. No gene is listed for this step.
Step 4: D-Glycerate <=> 2-Phospho-D-glycerate. D-Glycerate + ATP <=> 2-Phospho-D-glycerate + ADP (R08572, EC 2.7.1.165). Catalysed by glycerate 2-kinase: DVS28_a2279.
Step 5: 2-Phospho-D-glycerate <=> Phosphoenolpyruvate. 2-Phospho-D-glycerate <=> Phosphoenolpyruvate + H2O (R00658, EC 4.2.1.11). Catalysed by enolase 1/2/3: DVS28_a3951.
Step 6: Phosphoenolpyruvate <=> Oxaloacetate. Reaction R00345 (DVS28_a4590), as in step 1 of module M00168.
Step 7: Oxaloacetate <=> (S)-Malate. Reaction R00342 (DVS28_a0830), as in step 2 of module M00168.
Step 8: (S)-Malate <=> L-Malyl-CoA. Reaction R01256. No gene is listed for this step.
Step 9: L-Malyl-CoA <=> Glyoxylate. Reaction R00473 (DVS28_a0494), as in step 10 of module M00373.
Step 10: Glyoxylate <=> Glycine. Reaction R00588 (DVS28_a3969), as in step 2 of module M00346.

[Phenylacetate degradation, phenylaxetate => acetyl-CoA/succinyl-CoA (module M00878, partly present)]
Step 1: Phenylacetic acid <=> Phenylacetyl-CoA. ATP + Phenylacetic acid + CoA <=> AMP + Diphosphate + Phenylacetyl-CoA (R02539, EC 6.2.1.30). Catalysed by phenylacetate-CoA ligase: DVS28_a0890.
Step 2: Phenylacetyl-CoA <=> 2-(1,2-Epoxy-1,2-dihydrophenyl)acetyl-CoA. Phenylacetyl-CoA + Oxygen + NADPH + H+ <=> 2-(1,2-Epoxy-1,2-dihydrophenyl)acetyl-CoA + H2O + NADP+ (R09838, EC 1.14.13.149). Catalysed by ring-1,2-phenylacetyl-CoA epoxidase subunit PaaA: DVS28_a1345, DVS28_a2031; ring-1,2-phenylacetyl-CoA epoxidase subunit PaaC: DVS28_a1347, DVS28_a2033.
Step 3: 2-(1,2-Epoxy-1,2-dihydrophenyl)acetyl-CoA <=> 2-Oxepin-2(3H)-ylideneacetyl-CoA (R09837, EC 5.3.3.18). Catalysed by 2-(1,2-epoxy-1,2-dihydrophenyl)acetyl-CoA isomerase: DVS28_a2749, DVS28_a3183.
Step 4: 2-Oxepin-2(3H)-ylideneacetyl-CoA <=> 3-Oxo-5,6-dehydrosuberyl-CoA semialdehyde. Reaction R09836. No gene is listed for this step.
Step 5: 3-Oxo-5,6-dehydrosuberyl-CoA semialdehyde <=> 3-Oxo-5,6-dehydrosuberyl-CoA. Reaction R09820. No gene is listed for this step.
Step 6: 3-Oxo-5,6-dehydrosuberyl-CoA <=> 5-Carboxy-2-pentenoyl-CoA. 3-Oxo-5,6-dehydrosuberyl-CoA + CoA <=> 5-Carboxy-2-pentenoyl-CoA + Acetyl-CoA (R09839, EC 2.3.1.223). Catalysed by 2-(1,2-epoxy-1,2-dihydrophenyl)acetyl-CoA isomerase: DVS28_a2749, DVS28_a3183.
Step 7: 5-Carboxy-2-pentenoyl-CoA <=> (3S)-3-Hydroxyadipyl-CoA. 5-Carboxy-2-pentenoyl-CoA + H2O <=> (3S)-3-Hydroxyadipyl-CoA (R06942, EC 4.2.1.17). Catalysed by enoyl-CoA hydratase: DVS28_a0738; 3-hydroxyacyl-CoA dehydrogenase / enoyl-CoA hydratase / 3-hydroxybutyryl-CoA epimerase: DVS28_a1536, DVS28_a4223.
Step 8: (3S)-3-Hydroxyadipyl-CoA <=> 3-Oxoadipyl-CoA. (3S)-3-Hydroxyadipyl-CoA + NAD+ <=> 3-Oxoadipyl-CoA + NADH + H+ (R06941, EC 1.1.1.157, 1.1.1.35). Catalysed by 3-hydroxybutyryl-CoA dehydrogenase: DVS28_a3748, DVS28_a4212; 3-hydroxyacyl-CoA dehydrogenase / enoyl-CoA hydratase / 3-hydroxybutyryl-CoA epimerase: DVS28_a1536, DVS28_a4223.
Step 9: 3-Oxoadipyl-CoA <=> Succinyl-CoA. Succinyl-CoA + Acetyl-CoA <=> CoA + 3-Oxoadipyl-CoA (R00829, EC 2.3.1.16). Catalysed by acetyl-CoA acyltransferase: DVS28_a4203, DVS28_a4265, DVS28_a5091.

[F420 biosynthesis, archaea (module M00378, partly present)]
Step 1: 5-Amino-6-(1-D-ribitylamino)uracil <=> 5-Amino-5-(4-hydroxybenzyl)-6-(D-ribitylimino)-5,6-dihydrouracil. 5-Amino-6-(1-D-ribitylamino)uracil + L-Tyrosine + S-Adenosyl-L-methionine <=> 5-Amino-5-(4-hydroxybenzyl)-6-(D-ribitylimino)-5,6-dihydrouracil + Iminoglycine + L-Methionine + 5'-Deoxyadenosine (R12161, EC 2.5.1.147). Catalysed by FO synthase: DVS28_a4427.
Step 2: 5-Amino-5-(4-hydroxybenzyl)-6-(D-ribitylimino)-5,6-dihydrouracil <=> 7,8-Didemethyl-8-hydroxy-5-deazariboflavin. 5-Amino-5-(4-hydroxybenzyl)-6-(D-ribitylimino)-5,6-dihydrouracil + S-Adenosyl-L-methionine <=> 7,8-Didemethyl-8-hydroxy-5-deazariboflavin + Ammonia + L-Methionine + 5'-Deoxyadenosine (R12162, EC 4.3.1.32). Catalysed by FO synthase: DVS28_a4427.
Step 3: New starting compound: (2S)-2-Phospholactate <=> (2S)-Lactyl-2-diphospho-5'-guanosine. (2S)-2-Phospholactate + GTP <=> (2S)-Lactyl-2-diphospho-5'-guanosine + Diphosphate (R09397, EC 2.7.7.68). Catalysed by 2-phospho-L-lactate/phosphoenolpyruvate guanylyltransferase: DVS28_a3473.
Step 4: (2S)-Lactyl-2-diphospho-5'-guanosine + 7,8-Didemethyl-8-hydroxy-5-deazariboflavin <=> Coenzyme F420-0. 7,8-Didemethyl-8-hydroxy-5-deazariboflavin + (2S)-Lactyl-2-diphospho-5'-guanosine <=> Coenzyme F420-0 + GMP (R09398, EC 2.7.8.28). Catalysed by LPPG:FO 2-phospho-L-lactate transferase: DVS28_a4425.
Step 5: Coenzyme F420-0 <=> Coenzyme F420-1. Coenzyme F420-0 + GTP + L-Glutamate <=> Coenzyme F420-1 + GDP + Orthophosphate (R09399, EC 6.3.2.31). Catalysed by coenzyme F420-0:L-glutamate ligase / coenzyme F420-1:gamma-L-glutamate ligase: DVS28_a4423.
Step 6: Coenzyme F420-1 <=> Coenzyme F420. Coenzyme F420-1 + GTP + L-Glutamate <=> Coenzyme F420 + GDP + Orthophosphate (R09400, EC 6.3.2.34). Catalysed by coenzyme F420-0:L-glutamate ligase / coenzyme F420-1:gamma-L-glutamate ligase: DVS28_a4423.

[Catechol ortho-cleavage, catechol => 3-oxoadipate (module M00568, partly present)]
Step 1: Catechol <=> cis,cis-Muconate. Catechol + Oxygen <=> cis,cis-Muconate (R00817, EC 1.13.11.1). Catalysed by catechol 1,2-dioxygenase: DVS28_a4340.
Step 2: cis,cis-Muconate <=> (S)-5-Oxo-2,5-dihydrofuran-2-acetate (R06989, EC 5.5.1.1). Catalysed by muconate cycloisomerase: DVS28_a4342.
Step 3: (S)-5-Oxo-2,5-dihydrofuran-2-acetate <=> 2-Oxo-2,3-dihydrofuran-5-acetate. Reaction R06990. No gene is listed for this step.
Step 4: 2-Oxo-2,3-dihydrofuran-5-acetate <=> 3-Oxoadipate. 2-Oxo-2,3-dihydrofuran-5-acetate + H2O <=> 3-Oxoadipate (R02991, EC 3.1.1.24). Catalysed by 3-oxoadipate enol-lactonase: DVS28_a3792.

[Further reactions]
* Acetyl-CoA <=> Malonyl-CoA. ATP + Acetyl-CoA + HCO3- <=> ADP + Orthophosphate + Malonyl-CoA (R00742, EC 6.4.1.2). Catalysed by acetyl-CoA/propionyl-CoA/long-chain acyl-CoA carboxylase, biotin carboxylase, biotin carboxyl carrier protein: DVS28_a0908, DVS28_a4267.
* 3-Hydroxypropionyl-CoA <=> Propenoyl-CoA. 3-Hydroxypropionyl-CoA <=> Propenoyl-CoA + H2O (R03045, EC 4.2.1.17). Catalysed by enoyl-CoA hydratase: DVS28_a0738; 3-hydroxyacyl-CoA dehydrogenase / enoyl-CoA hydratase / 3-hydroxybutyryl-CoA epimerase: DVS28_a1536, DVS28_a4223.
* (3S)-Citramalyl-CoA <=> Acetyl-CoA + Pyruvate (R00237, EC 4.1.3.25). Catalysed by malyl-CoA/(S)-citramalyl-CoA lyase: DVS28_a0494.
* Crotonoyl-CoA <=> (S)-3-Hydroxybutanoyl-CoA. (S)-3-Hydroxybutanoyl-CoA <=> Crotonoyl-CoA + H2O (R03026, EC 4.2.1.17). Catalysed by enoyl-CoA hydratase: DVS28_a0738; 3-hydroxyacyl-CoA dehydrogenase / enoyl-CoA hydratase / 3-hydroxybutyryl-CoA epimerase: DVS28_a1536, DVS28_a4223.
* (S)-3-Hydroxybutanoyl-CoA <=> Acetoacetyl-CoA. (S)-3-Hydroxybutanoyl-CoA + NAD+ <=> Acetoacetyl-CoA + NADH + H+ (R01975, EC 1.1.1.35). Catalysed by 3-hydroxyacyl-CoA dehydrogenase / enoyl-CoA hydratase / 3-hydroxybutyryl-CoA epimerase: DVS28_a1536, DVS28_a4223.
* Oxaloacetate + Acetyl-CoA <=> Citrate. Citrate + CoA <=> Acetyl-CoA + H2O + Oxaloacetate (R00351, EC 2.3.3.1). Catalysed by citrate synthase: DVS28_a3041.
* Isocitrate <=> Oxalosuccinate. Isocitrate + NADP+ <=> Oxalosuccinate + NADPH + H+ (R01899, EC 1.1.1.42). Catalysed by isocitrate dehydrogenase: DVS28_a3070.
* Oxalosuccinate <=> 2-Oxoglutarate. Oxalosuccinate <=> 2-Oxoglutarate + CO2 (R00268, EC 1.1.1.42). Catalysed by isocitrate dehydrogenase: DVS28_a3070.
* 2-Oxoglutarate <=> L-Glutamate. L-Glutamate + NADP+ + H2O <=> 2-Oxoglutarate + Ammonia + NADPH + H+ (R00248, EC 1.4.1.3, 1.4.1.4). Catalysed by glutamate dehydrogenase (NAD(P)+): DVS28_a1350; glutamate dehydrogenase (NADP+): DVS28_a0513, DVS28_a4279.
* 5-Oxopentanoate <=> Glutarate. 5-Oxopentanoate + NAD+ + H2O <=> Glutarate + NADH + H+ (R02401, EC 1.2.1.20). Catalysed by succinate-semialdehyde dehydrogenase / glutarate-semialdehyde dehydrogenase: DVS28_a2700, DVS28_a2763.
* (S)-2-Hydroxyglutarate <=> 2-Oxoglutarate. (S)-2-Hydroxyglutarate + Quinone <=> 2-Oxoglutarate + Hydroquinone (R12217, EC 1.1.5.13). Catalysed by (S)-2-hydroxyglutarate dehydrogenase: DVS28_a0759.
* Acetate <=> Acetyl-CoA. ATP + Acetate + CoA <=> AMP + Diphosphate + Acetyl-CoA (R00235, EC 6.2.1.1). Catalysed by acetyl-CoA synthetase: DVS28_a0843.
* 10-Formyltetrahydrofolate <=> 5,10-Methenyltetrahydrofolate. 5,10-Methenyltetrahydrofolate + H2O <=> 10-Formyltetrahydrofolate + H+ (R01655, EC 3.5.4.9). Catalysed by methylenetetrahydrofolate dehydrogenase (NADP+) / methenyltetrahydrofolate cyclohydrolase: DVS28_a0841.
* 5,10-Methenyltetrahydrofolate <=> 5,10-Methylenetetrahydrofolate. 5,10-Methylenetetrahydrofolate + NADP+ <=> 5,10-Methenyltetrahydrofolate + NADPH (R01220, EC 1.5.1.5). Catalysed by methylenetetrahydrofolate dehydrogenase (NADP+) / methenyltetrahydrofolate cyclohydrolase: DVS28_a0841.
* 5,10-Methylenetetrahydrofolate <=> 5-Methyltetrahydrofolate. 5-Methyltetrahydrofolate + NAD+ <=> 5,10-Methylenetetrahydrofolate + NADH + H+ (R07168, EC 1.5.1.54). Catalysed by methionine synthase / methylenetetrahydrofolate reductase (NADH): DVS28_a2589.
* Maleamate <=> Maleic acid. Maleic acid + Ammonia <=> Maleamate + H2O (R03540, EC 3.5.1.107). Catalysed by maleamate amidohydrolase: DVS28_a2592.
* (2R)-O-Phospho-3-sulfolactate <=> (2R)-3-Sulfolactate. (2R)-O-Phospho-3-sulfolactate + H2O <=> (2R)-3-Sulfolactate + Orthophosphate (R05789, EC 3.1.3.71). Catalysed by 2-phosphosulfolactate phosphatase: DVS28_a1293.
* (2R)-3-Sulfolactate <=> 3-Sulfopyruvate. (2R)-3-Sulfolactate + NAD+ <=> 3-Sulfopyruvate + NADH + H+ (R07136, EC 1.1.1.37). Catalysed by malate dehydrogenase: DVS28_a0830.
* L-Aspartate <=> 4-Phospho-L-aspartate. ATP + L-Aspartate <=> ADP + 4-Phospho-L-aspartate (R00480, EC 2.7.2.4). Catalysed by aspartate kinase: DVS28_a0618.
* 4-Phospho-L-aspartate <=> L-Aspartate 4-semialdehyde. L-Aspartate 4-semialdehyde + Orthophosphate + NADP+ <=> 4-Phospho-L-aspartate + NADPH + H+ (R02291, EC 1.2.1.11). Catalysed by aspartate-semialdehyde dehydrogenase: DVS28_a0619.
* p-Cumate <=> cis-2,3-Dihydroxy-2,3-dihydro-p-cumate. p-Cumate + Oxygen + NADH + H+ <=> cis-2,3-Dihydroxy-2,3-dihydro-p-cumate + NAD+ (R05247, EC 1.14.12.25). Catalysed by p-cumate 2,3-dioxygenase subunit alpha: DVS28_a1943, DVS28_a1989; p-cumate 2,3-dioxygenase subunit beta: DVS28_a1944.
* D-Fructose 6-phosphate <=> D-Fructose 1,6-bisphosphate. ATP + D-Fructose 6-phosphate <=> ADP + D-Fructose 1,6-bisphosphate (R00756, EC 2.7.1.11). Catalysed by 6-phosphofructokinase 1: DVS28_a3492; ATP-dependent phosphofructokinase / diphosphate-dependent phosphofructokinase: DVS28_a1025, DVS28_a2799.
* Oxaloacetate <=> Phosphoenolpyruvate. ATP + Oxaloacetate <=> ADP + Phosphoenolpyruvate + CO2 (R00341, EC 4.1.1.49). Catalysed by phosphoenolpyruvate carboxykinase (ATP): DVS28_a0683.
* 3-(Methylthio)propanoyl-CoA <=> 3-(Methylthio)acryloyl-CoA. 3-(Methylthio)propanoyl-CoA + Acceptor <=> 3-(Methylthio)acryloyl-CoA + Reduced acceptor (R11130, EC 1.3.99.41). Catalysed by 3-(methylsulfanyl)propanoyl-CoA dehydrogenase: DVS28_a2414.
* Nitrite <=> Nitric oxide. Nitric oxide + H2O + Ferricytochrome c <=> Nitrite + Ferrocytochrome c + H+ (R00783, EC 1.7.2.1). Catalysed by nitrite reductase (NO-forming): DVS28_a4513, DVS28_a4964.
* Nitrite <=> Nitric oxide. Nitric oxide + H2O + Oxidized azurin <=> Nitrite + Reduced azurin + H+ (R00785, EC 1.7.2.1). Catalysed by nitrite reductase (NO-forming): DVS28_a4513, DVS28_a4964.
* Nitrite <=> Ammonia. Ammonia + 3 NAD+ + 2 H2O <=> Nitrite + 3 NADH + 3 H+ (R00787, EC 1.7.1.15). Catalysed by nitrite reductase (NADH) large subunit: DVS28_a3132; nitrite reductase (NADH) small subunit: DVS28_a3133.
* (Z)-But-2-ene-1,2,3-tricarboxylate <=> (2S,3R)-3-Hydroxybutane-1,2,3-tricarboxylate. (2S,3R)-3-Hydroxybutane-1,2,3-tricarboxylate <=> (Z)-But-2-ene-1,2,3-tricarboxylate + H2O (R04425, EC 4.2.1.99). Catalysed by aconitate hydratase A / 2-methylisocitrate dehydratase: DVS28_a3224.
* Acetaldehyde <=> Acetate. Acetaldehyde + NAD+ + H2O <=> Acetate + NADH + H+ (R00710, EC 1.2.1.3). Catalysed by aldehyde dehydrogenase (NAD+): DVS28_a3088, DVS28_a4699.
* Acetate <=> Acetyl-CoA. ATP + Acetate + CoA <=> ADP + Acetyl-CoA + Orthophosphate (R00229, EC 6.2.1.13). Catalysed by acetate---CoA ligase (ADP-forming): DVS28_a2004.
* Glycolate <=> Glyoxylate. Glycolate + Oxygen <=> Glyoxylate + Hydrogen peroxide (R00475, EC 1.1.3.15). Catalysed by glycolate dehydrogenase FAD-linked subunit: DVS28_a1694, DVS28_a3232.
* Glycolate <=> Glyoxylate. Glycolate + Acceptor <=> Glyoxylate + Reduced acceptor (R00476, EC 1.1.99.14). Catalysed by glycolate dehydrogenase FAD-linked subunit: DVS28_a1694, DVS28_a3232.
* Succinate + 2-Hydroxy-2,4-pentadienoate <=> 2-Hydroxy-6-oxonona-2,4-diene-1,9-dioate. 2-Hydroxy-2,4-pentadienoate + Succinate <=> 2-Hydroxy-6-oxonona-2,4-diene-1,9-dioate + H2O (R02603, EC 3.7.1.14). Catalysed by 2-hydroxy-6-oxonona-2,4-dienedioate hydrolase: DVS28_a1956.
* Fumarate + Acetoacetate <=> 4-Fumarylacetoacetate. Acetoacetate + Fumarate <=> 4-Fumarylacetoacetate + H2O (R01364, EC 3.7.1.2). Catalysed by fumarylacetoacetase: DVS28_a0799.
* (S)-Malate <=> Glyoxylate. (S)-Malate + CoA <=> Acetyl-CoA + H2O + Glyoxylate (R00472, EC 2.3.3.9). Catalysed by malate synthase: DVS28_a2773.
* Pyruvate <=> Phosphoenolpyruvate. ATP + Pyruvate <=> ADP + Phosphoenolpyruvate (R00200, EC 2.7.1.40). Catalysed by pyruvate kinase: DVS28_a3842.
* Phosphoenolpyruvate <=> Enolpyruvoyl-2-diphospho-5'-guanosine. Phosphoenolpyruvate + GTP <=> Enolpyruvoyl-2-diphospho-5'-guanosine + Diphosphate (R12646, EC 2.7.7.105). Catalysed by 2-phospho-L-lactate/phosphoenolpyruvate guanylyltransferase: DVS28_a3473.
* Enolpyruvoyl-2-diphospho-5'-guanosine + 7,8-Didemethyl-8-hydroxy-5-deazariboflavin <=> Dehydro coenzyme F420-0. Enolpyruvoyl-2-diphospho-5'-guanosine + 7,8-Didemethyl-8-hydroxy-5-deazariboflavin <=> GMP + Dehydro coenzyme F420-0 (R12648, EC 2.7.8.28). Catalysed by LPPG:FO 2-phospho-L-lactate transferase: DVS28_a4425.
* Pyruvate <=> Acetyl-CoA. Pyruvate + CoA + NAD+ <=> Acetyl-CoA + CO2 + NADH + H+ (R00209, EC 1.2.1.104). Catalysed by pyruvate dehydrogenase E1 component: DVS28_a0558, DVS28_a2769; dihydrolipoyl dehydrogenase: DVS28_a2273, DVS28_a3600; pyruvate dehydrogenase E2 component (dihydrolipoyllysine-residue acetyltransferase): DVS28_a2272.
* Succinate semialdehyde <=> Succinate. Succinate semialdehyde + NAD+ + H2O <=> Succinate + NADH + H+ (R00713, EC 1.2.1.16). Catalysed by succinate-semialdehyde dehydrogenase / glutarate-semialdehyde dehydrogenase: DVS28_a2700, DVS28_a2763.
* Succinate semialdehyde <=> Succinate. Succinate semialdehyde + NADP+ + H2O <=> Succinate + NADPH + H+ (R00714, EC 1.2.1.16, 1.2.1.79). Catalysed by succinate-semialdehyde dehydrogenase / glutarate-semialdehyde dehydrogenase: DVS28_a2700, DVS28_a2763.
* (S)-3-Hydroxybutanoyl-CoA <=> Acetoacetyl-CoA. (S)-3-Hydroxybutanoyl-CoA + NADP+ <=> Acetoacetyl-CoA + NADPH + H+ (R01976, EC 1.1.1.157). Catalysed by 3-hydroxybutyryl-CoA dehydrogenase: DVS28_a3748, DVS28_a4212.
* 4-Methylcatechol <=> 3-Methyl-cis,cis-hexadienedioate. 4-Methylcatechol + Oxygen <=> 3-Methyl-cis,cis-hexadienedioate (R05299, EC 1.13.11.1). Catalysed by catechol 1,2-dioxygenase: DVS28_a4340.
* 3-Methyl-cis,cis-hexadienedioate <=> 3-Methylmuconolactone (R09229, EC 5.5.1.1). Catalysed by muconate cycloisomerase: DVS28_a4342.
* L-Glutamate <=> L-Glutamine. 2 L-Glutamate + 2 Oxidized ferredoxin <=> L-Glutamine + 2-Oxoglutarate + 2 Reduced ferredoxin + 2 H+ (R00021, EC 1.4.7.1). Catalysed by glutamate synthase (ferredoxin): DVS28_a2831.
* L-Glutamate <=> 2-Oxoglutarate. L-Glutamate + NAD+ + H2O <=> 2-Oxoglutarate + Ammonia + NADH + H+ (R00243, EC 1.4.1.2, 1.4.1.3). Catalysed by glutamate dehydrogenase (NAD(P)+): DVS28_a1350; glutamate dehydrogenase: DVS28_a3043.
* 2-Oxoglutarate <=> Succinyl-CoA. 2-Oxoglutarate + CoA + NAD+ <=> Succinyl-CoA + CO2 + NADH + H+ (R08549, EC 1.2.1.105). Catalysed by dihydrolipoyl dehydrogenase: DVS28_a2273, DVS28_a3600; multifunctional 2-oxoglutarate metabolism enzyme: DVS28_a4411.
* L-Glutamate <=> L-Glutamyl-tRNA(Glu). tRNA(Glu) + L-Glutamate + ATP <=> L-Glutamyl-tRNA(Glu) + Diphosphate + AMP (R05578, EC 6.1.1.17). Catalysed by glutamyl-tRNA synthetase: DVS28_a3482.
